Valine, leucine, and isoleucine metabolism in an organism or community that the file does not name
Subsystem of CS_bin_14_pep (JianfengLiu1/Biohydrogen_GEMs_iMeta), a genome-scale metabolic model of an organism or community that the file does not name. It holds 15 reactions and 9 genes.
The model file names no subsystems; reactions are grouped by the subsystem or pathway that their identifiers have in BiGG, VMH, KEGG or MetaCyc, so a group may be only a fragment of its pathway.

1. Acetolactate synthase, EC 2.2.1.6
   H+ + 2 Pyruvate -> (S)-2-Acetolactate + CO2  (cytosol)
   Genes: CS_bin_14_GM001092 or CS_bin_14_GM001093 or CS_bin_14_GM001095 or CS_bin_14_GM001533 or (CS_bin_14_GM001092 and CS_bin_14_GM001093) or (CS_bin_14_GM001092 and CS_bin_14_GM001533)
   Rhea 25249, 25250; KEGG R00226; MetaNetX MNXR95271

2. Ketol-acid reductoisomerase (2,3-dihydroxy-3-methylbutanoate), EC 1.1.1.383, 1.1.1.86
   (R)-2,3-Dihydroxy-3-methylbutanoate + NADP+ <-> (S)-2-Acetolactate + H+ + NADPH  (cytosol)
   Genes: CS_bin_14_GM001094
   Rhea 22068, 22069; KEGG R04439; MetaNetX MNXR97523

3. Dihydroxy-acid dehydratase (2,3-dihydroxy-3-methylbutanoate), EC 4.2.1.9
   (R)-2,3-Dihydroxy-3-methylbutanoate -> 3-Methyl-2-oxobutanoate + H2O  (cytosol)
   Genes: CS_bin_14_GM001091
   Rhea 24809, 24810; KEGG R04441; MetaNetX MNXR97358

4. 2-isopropylmalate synthase, EC 2.3.3.13
   3-Methyl-2-oxobutanoate + Acetyl-CoA + H2O -> 3-Carboxy-3-hydroxy-4-methylpentanoate + CoA + H+  (cytosol)
   Genes: CS_bin_14_GM000105
   Rhea 21524, 21525; KEGG R01213; MetaNetX MNXR100879

5. 2-isopropylmalate hydratase, EC 4.2.1.33
   2-Isopropylmaleate + H2O <-> 3-Carboxy-3-hydroxy-4-methylpentanoate  (cytosol)
   Rhea 16293, 16294; KEGG R03968; MetaNetX MNXR100826

6. Valine transaminase, EC 2.6.1.42, 2.6.1.6
   2-Oxoglutarate + L-Valine <-> 3-Methyl-2-oxobutanoate + L-Glutamate  (cytosol)
   Genes: CS_bin_14_GM001090
   Rhea 24813, 24814; KEGG R01214; MetaNetX MNXR96230

7. Isoleucine transaminase, EC 2.6.1.42
   2-Oxoglutarate + L-Isoleucine <-> (S)-3-Methyl-2-oxopentanoate + L-Glutamate  (cytosol)
   Genes: CS_bin_14_GM001090
   Rhea 24801, 24802; KEGG R02199; MetaNetX MNXR96228

8. Leucine transaminase, EC 2.6.1.42, 2.6.1.6, 2.6.1.67
   2-Oxoglutarate + L-Leucine <-> 4-Methyl-2-oxopentanoate + L-Glutamate  (cytosol)
   Genes: CS_bin_14_GM001090
   Rhea 18321, 18322; KEGG R01090; MetaNetX MNXR96229

9. 3-isopropylmalate dehydrogenase, EC 1.1.1.85
   3-Carboxy-2-hydroxy-4-methylpentanoate + NAD+ -> 3-Carboxy-4-methyl-2-oxopentanoate + H+ + NADH  (cytosol)
   Rhea 10892, 10893; KEGG R04426; MetaNetX MNXR100878

10. 2-Oxo-4-methyl-3-carboxypentanoate decarboxylation, EC 1.1.1.85
   3-Carboxy-4-methyl-2-oxopentanoate + H+ -> 4-Methyl-2-oxopentanoate + CO2  (cytosol)
   Genes: none (spontaneous)
   Rhea 25078, 25079; KEGG R01652; MetaNetX MNXR102180

11. 3-isopropylmalate dehydratase, EC 4.2.1.33
   3-Carboxy-2-hydroxy-4-methylpentanoate <-> 2-Isopropylmaleate + H2O  (cytosol)
   Rhea 10676, 10677; KEGG R04001; MetaNetX MNXR100827

12. L-threonine deaminase, EC 4.3.1.19
   L-Threonine -> 2-Oxobutanoate + Ammonium  (cytosol)
   Genes: CS_bin_14_GM001296
   Rhea 22108, 22109; KEGG R00996; MetaNetX MNXR104714

13. 2-aceto-2-hydroxybutanoate synthase, EC 2.2.1.6
   2-Oxobutanoate + H+ + Pyruvate -> (S)-2-Aceto-2-hydroxybutanoate + CO2  (cytosol)
   Genes: CS_bin_14_GM001092 or CS_bin_14_GM001093 or CS_bin_14_GM001095 or CS_bin_14_GM001533 or (CS_bin_14_GM001092 and CS_bin_14_GM001093) or (CS_bin_14_GM001092 and CS_bin_14_GM001533)
   Rhea 27654, 27655; KEGG R08648; MetaNetX MNXR95260

14. Ketol-acid reductoisomerase (2-Acetolactate), EC 1.1.1.86
   (S)-2-Aceto-2-hydroxybutanoate + H+ + NADPH <-> (R)-2,3-Dihydroxy-3-methylpentanoate + NADP+  (cytosol)
   Genes: CS_bin_14_GM001094
   Rhea 13493, 13494; MetaNetX MNXR100902

15. Dihydroxy-acid dehydratase (2,3-dihydroxy-3-methylpentanoate), EC 4.2.1.9
   (R)-2,3-Dihydroxy-3-methylpentanoate -> (S)-3-Methyl-2-oxopentanoate + H2O  (cytosol)
   Genes: CS_bin_14_GM001091
   Rhea 27694, 27695; KEGG R05070; MetaNetX MNXR97359

Genes: CS_bin_14_GM001092, CS_bin_14_GM001093, CS_bin_14_GM001095, CS_bin_14_GM001533, CS_bin_14_GM001091, CS_bin_14_GM001090, CS_bin_14_GM000105, CS_bin_14_GM001094, CS_bin_14_GM001296